Transport, Outer Membrane Porin in Pantoea dispersa
Subsystem of Pantoea.dispersa_7_model (LanCong07/maize), a genome-scale metabolic model of Pantoea dispersa. It holds 13 reactions.
The model file names no subsystems; reactions are grouped by the subsystem or pathway that their identifiers have in BiGG, VMH, KEGG or MetaCyc, so a group may be only a fragment of its pathway.

- CO2 [extracellular space] ⇌ CO2 [periplasm]. CO2 transport via diffusion (extracellular to periplasm), spontaneous (no gene).
- H2O [extracellular space] ⇌ H2O [periplasm]. H2O transport via diffusion (extracellular to periplasm), spontaneous (no gene).
Boundary reactions, extracellular space, both ways: L-alanine-D-glutamate-meso-2,6-diaminoheptanedioate-D-alanine; Aminoimidazole-riboside; D-Alanyl-D-alanine; N-Acetyl-D-glucosamine(anhydrous)N-Acetylmuramic acid; Chloramphenicol; Doxorubicin; Formate; Fusidic acid; Indole; Magnesium; Tetracycline.